# Porphyrin metabolism - Listeria monocytogenes HCC23 (serotype 4a)
KEGG pathway lmh00860
Organism: Listeria monocytogenes HCC23 (serotype 4a) (Prokaryotes > Bacteria > Bacilli > Listeria)
Derived from the reference map by orthology, which does not show that the pathway is active here.
Class: Metabolism > Metabolism of cofactors and vitamins

Cobalamin biosynthesis, anaerobic, uroporphyrinogen III => sirohydrochlorin => cobyrinate a,c-diamide (module M00924, complete in this genome)
1. Uroporphyrinogen III => Precorrin 2. 2 S-Adenosyl-L-methionine + Uroporphyrinogen III <=> 2 S-Adenosyl-L-homocysteine + Precorrin 2 (R03194, EC 2.1.1.107). Catalysed by uroporphyrinogen III methyltransferase / synthase: LMHCC_1450.
2. Precorrin 2 => Sirohydrochlorin. Precorrin 2 + NAD+ <=> Sirohydrochlorin + NADH + H+ (R03947, EC 1.3.1.76). Catalysed by precorrin-2 dehydrogenase: LMHCC_1510.
3. Sirohydrochlorin => Cobalt-sirohydrochlorin. Sirohydrochlorin + Cobalt ion <=> Cobalt-sirohydrochlorin + 2 H+ (R05807, EC 4.99.1.3). Catalysed by sirohydrochlorin cobaltochelatase: cbiK (LMHCC_1449).
4. Cobalt-sirohydrochlorin => Cobalt-factor III. Cobalt-sirohydrochlorin + S-Adenosyl-L-methionine <=> Cobalt-factor III + S-Adenosyl-L-homocysteine (R05808, EC 2.1.1.151). Catalysed by precorrin-2/cobalt-factor-2 C20-methyltransferase: cbiL (LMHCC_1448).
5. Cobalt-factor III => Cobalt-precorrin 4. S-Adenosyl-L-methionine + Cobalt-factor III + Reduced acceptor <=> S-Adenosyl-L-homocysteine + Cobalt-precorrin 4 + Acceptor (R11580, EC 2.1.1.272). Catalysed by precorrin-3B C17-methyltransferase / cobalt-factor III methyltransferase: cbiH (LMHCC_1452).
6. Cobalt-precorrin 4 => Cobalt-precorrin 5A. Cobalt-precorrin 4 + S-Adenosyl-L-methionine <=> Cobalt-precorrin 5A + S-Adenosyl-L-homocysteine (R05810, EC 2.1.1.271). Catalysed by precorrin-4/cobalt-precorrin-4 C11-methyltransferase: cbiF (LMHCC_1454).
7. Cobalt-precorrin 5A => Cobalt-precorrin 5B. Cobalt-precorrin 5A + H2O <=> Cobalt-precorrin 5B + Acetaldehyde (R07772, EC 3.7.1.12). Catalysed by cobalt-precorrin 5A hydrolase: cbiG (LMHCC_1453).
8. Cobalt-precorrin 5B => Cobalt-precorrin 6. Cobalt-precorrin 5B + S-Adenosyl-L-methionine <=> Cobalt-precorrin 6 + S-Adenosyl-L-homocysteine (R07773, EC 2.1.1.195). Catalysed by cobalt-precorrin-5B (C1)-methyltransferase: cbiD (LMHCC_1457).
9. Cobalt-precorrin 6 => Cobalt-dihydro-precorrin 6. Cobalt-precorrin 6 + NADH + H+ <=> Cobalt-dihydro-precorrin 6 + NAD+ (R05812, EC 1.3.1.106). Catalysed by precorrin-6A/cobalt-precorrin-6A reductase: cbiJ (LMHCC_1451).
10. Cobalt-dihydro-precorrin 6 => Cobalt-precorrin 7. Cobalt-dihydro-precorrin 6 + S-Adenosyl-L-methionine <=> Cobalt-precorrin 7 + S-Adenosyl-L-homocysteine + CO2 (R07774, EC 2.1.1.196). Catalysed by cobalt-precorrin-6B (C15)-methyltransferase: cbiT (LMHCC_1455).
11. Cobalt-precorrin 7 => Cobalt-precorrin 8. Cobalt-precorrin 7 + S-Adenosyl-L-methionine <=> Cobalt-precorrin 8 + S-Adenosyl-L-homocysteine (R07775, EC 2.1.1.289). Catalysed by cobalt-precorrin-7 (C5)-methyltransferase: cbiE (LMHCC_1456).
12. Cobalt-precorrin 8 <=> Cobyrinate (R05814, EC 5.4.99.60). Catalysed by precorrin-8X/cobalt-precorrin-8 methylmutase: cbiC (LMHCC_1458).
13. Cobyrinate => Cob(II)yrinate a,c diamide. Cobyrinate + 2 L-Glutamine + 2 ATP + 2 H2O <=> Cob(II)yrinate a,c diamide + 2 L-Glutamate + 2 ADP + 2 Orthophosphate (R05815, EC 6.3.5.11). Catalysed by cobyrinic acid a,c-diamide synthase: cbiA (LMHCC_1460).

Heme biosynthesis, bacteria, glutamyl-tRNA => coproporphyrin III => heme (module M00926, complete in this genome)
1. L-Glutamyl-tRNA(Glu) => (S)-4-Amino-5-oxopentanoate. L-Glutamyl-tRNA(Glu) + NADPH + H+ <=> (S)-4-Amino-5-oxopentanoate + tRNA(Glu) + NADP+ (R04109, EC 1.2.1.70). Catalysed by glutamyl-tRNA reductase: hemA (LMHCC_1012).
2. (S)-4-Amino-5-oxopentanoate => 5-Aminolevulinate. 5-Aminolevulinate <=> (S)-4-Amino-5-oxopentanoate (R02272, EC 5.4.3.8). Catalysed by glutamate-1-semialdehyde 2,1-aminomutase: hemL (LMHCC_1016), LMHCC_0879.
3. 5-Aminolevulinate => Porphobilinogen. 2 5-Aminolevulinate <=> Porphobilinogen + 2 H2O (R00036, EC 4.2.1.24). Catalysed by porphobilinogen synthase: hemB (LMHCC_1015).
4. Porphobilinogen => Hydroxymethylbilane. 4 Porphobilinogen + H2O <=> Hydroxymethylbilane + 4 Ammonia (R00084, EC 2.5.1.61). Catalysed by hydroxymethylbilane synthase: hemC (LMHCC_1013).
5. Hydroxymethylbilane => Uroporphyrinogen III. Hydroxymethylbilane <=> Uroporphyrinogen III + H2O (R03165, EC 4.2.1.75). Catalysed by uroporphyrinogen-III synthase: hemD (LMHCC_1014); uroporphyrinogen III methyltransferase / synthase: LMHCC_1450.
6. Uroporphyrinogen III => Coproporphyrinogen III. Uroporphyrinogen III <=> Coproporphyrinogen III + 4 CO2 (R03197, EC 4.1.1.37). Catalysed by uroporphyrinogen decarboxylase: hemE (LMHCC_0330).
7. Coproporphyrinogen III => Coproporphyrin III. Coproporphyrinogen III + 3 Oxygen <=> Coproporphyrin III + 3 Hydrogen peroxide (R04178, EC 1.3.3.15). Catalysed by protoporphyrinogen/coproporphyrinogen III oxidase: hemG (LMHCC_1742).
8. Coproporphyrin III => Fe-coproporphyrin III. Fe-coproporphyrin III + 2 H+ <=> Coproporphyrin III + Fe2+ (R11329, EC 4.99.1.9). Catalysed by protoporphyrin/coproporphyrin ferrochelatase: hemH (LMHCC_0331).
9. Fe-coproporphyrin III => Heme. Fe-coproporphyrin III + 2 Hydrogen peroxide <=> Heme + 2 CO2 + 4 H2O (R11522, EC 1.3.98.5). Catalysed by hydrogen peroxide-dependent heme synthase: LMHCC_0433.

Heme biosynthesis, plants and bacteria, glutamate => heme (module M00121, partly present)
1. L-Glutamate => L-Glutamyl-tRNA(Glu). Reaction R05578. No gene is listed for this step.
2. L-Glutamyl-tRNA(Glu) => (S)-4-Amino-5-oxopentanoate. Reaction R04109 (hemA), as in step 1 of module M00926.
3. (S)-4-Amino-5-oxopentanoate => 5-Aminolevulinate. Reaction R02272 (hemL, LMHCC_0879), as in step 2 of module M00926.
4. 5-Aminolevulinate => Porphobilinogen. Reaction R00036 (hemB), as in step 3 of module M00926.
5. Porphobilinogen => Hydroxymethylbilane. Reaction R00084 (hemC), as in step 4 of module M00926.
6. Hydroxymethylbilane => Uroporphyrinogen III. Reaction R03165 (hemD, LMHCC_1450), as in step 5 of module M00926.
7. Uroporphyrinogen III => Coproporphyrinogen III. Reaction R03197 (hemE), as in step 6 of module M00926.
8. Coproporphyrinogen III => Protoporphyrinogen IX. Coproporphyrinogen III + 2 S-Adenosyl-L-methionine <=> Protoporphyrinogen IX + 2 CO2 + 2 L-Methionine + 2 5'-Deoxyadenosine (R06895, EC 1.3.98.3). Catalysed by oxygen-independent coproporphyrinogen III oxidase: LMHCC_1094.
9. Protoporphyrinogen IX => Protoporphyrin. Protoporphyrinogen IX + 3 Oxygen <=> Protoporphyrin + 3 Hydrogen peroxide (R03222, EC 1.3.3.4). Catalysed by protoporphyrinogen/coproporphyrinogen III oxidase: hemG.
10. Protoporphyrin => Heme. Protoporphyrin + Fe2+ <=> Heme + 2 H+ (R00310, EC 4.98.1.1). Catalysed by protoporphyrin/coproporphyrin ferrochelatase: hemH.

Cobalamin biosynthesis, cobyrinate a,c-diamide => cobalamin (module M00122, partly present)
1. Cob(II)yrinate a,c diamide => Adenosyl cobyrinate a,c diamide. 2 ATP + 2 Cob(II)yrinate a,c diamide + [Reduced NADPH---hemoprotein reductase] <=> 2 Triphosphate + 2 Adenosyl cobyrinate a,c diamide + [Oxidized NADPH---hemoprotein reductase] (R12184, EC 2.5.1.17). Catalysed by cob(I)alamin adenosyltransferase: LMHCC_1442.
2. Adenosyl cobyrinate a,c diamide => Adenosyl cobyrinate hexaamide. Adenosyl cobyrinate a,c diamide + 4 L-Glutamine + 4 ATP + 4 H2O <=> Adenosyl cobyrinate hexaamide + 4 L-Glutamate + 4 Orthophosphate + 4 ADP (R05225, EC 6.3.5.10). Catalysed by adenosylcobyric acid synthase: cbiP (LMHCC_1443).
3. Adenosyl cobyrinate hexaamide => Adenosyl cobinamide. ATP + Adenosyl cobyrinate hexaamide + (R)-1-Aminopropan-2-ol <=> ADP + Orthophosphate + Adenosyl cobinamide (R07302, EC 6.3.1.10). Catalysed by adenosylcobinamide-phosphate synthase: cbiB (LMHCC_1459).
4. Adenosyl cobinamide => Adenosyl cobinamide phosphate. Adenosyl cobinamide + ATP <=> Adenosyl cobinamide phosphate + ADP (R05221, EC 2.7.1.156). Catalysed by adenosylcobinamide kinase / adenosylcobinamide-phosphate guanylyltransferase: LMHCC_1504. Alternatively: Adenosyl cobinamide + GTP <=> Adenosyl cobinamide phosphate + GDP (R06558, EC 2.7.1.156). Catalysed by adenosylcobinamide kinase / adenosylcobinamide-phosphate guanylyltransferase: LMHCC_1504.
  Alternative to steps 3-4: Adenosyl cobyrinate hexaamide => Adenosyl cobinamide phosphate. Adenosyl cobyrinate hexaamide + D-1-Aminopropan-2-ol O-phosphate + ATP <=> Adenosyl cobinamide phosphate + ADP + Orthophosphate (R06529, EC 6.3.1.10). Catalysed by adenosylcobinamide-phosphate synthase: cbiB.
5. Adenosyl cobinamide phosphate => Adenosine-GDP-cobinamide. Adenosyl cobinamide phosphate + GTP <=> Adenosine-GDP-cobinamide + Diphosphate (R05222, EC 2.7.7.62). Catalysed by adenosylcobinamide kinase / adenosylcobinamide-phosphate guanylyltransferase: LMHCC_1504.
6. New starting compound: Dimethylbenzimidazole => N1-(5-Phospho-alpha-D-ribosyl)-5,6-dimethylbenzimidazole. Reaction R04148. No gene is listed for this step.
7. N1-(5-Phospho-alpha-D-ribosyl)-5,6-dimethylbenzimidazole => alpha-Ribazole. N1-(5-Phospho-alpha-D-ribosyl)-5,6-dimethylbenzimidazole + H2O <=> alpha-Ribazole + Orthophosphate (R04594, EC 3.1.3.73). Catalysed by alpha-ribazole phosphatase: cobC (LMHCC_1502).
8. Adenosine-GDP-cobinamide + alpha-Ribazole => Cobamide coenzyme. Cobamide coenzyme + GMP <=> Adenosine-GDP-cobinamide + alpha-Ribazole (R05223, EC 2.7.8.26). Catalysed by adenosylcobinamide-GDP ribazoletransferase: cobS (LMHCC_1503).

Cobalamin biosynthesis, aerobic, uroporphyrinogen III => precorrin 2 => cobyrinate a,c-diamide (module M00925, partly present)
1. Uroporphyrinogen III => Precorrin 2. Reaction R03194 (LMHCC_1450), as in step 1 of module M00924.
2. Precorrin 2 => Precorrin 3A. S-Adenosyl-L-methionine + Precorrin 2 <=> S-Adenosyl-L-homocysteine + Precorrin 3A + H+ (R03948, EC 2.1.1.130). Catalysed by precorrin-2/cobalt-factor-2 C20-methyltransferase: cbiL.
3. Precorrin 3A => Precorrin 3B. Reaction R05217. No gene is listed for this step.
4. Precorrin 3B => Precorrin 4. S-Adenosyl-L-methionine + Precorrin 3B <=> S-Adenosyl-L-homocysteine + Precorrin 4 (R05180, EC 2.1.1.131). Catalysed by precorrin-3B C17-methyltransferase / cobalt-factor III methyltransferase: cbiH.
5. Precorrin 4 => Precorrin 5. S-Adenosyl-L-methionine + Precorrin 4 <=> S-Adenosyl-L-homocysteine + Precorrin 5 (R05181, EC 2.1.1.133). Catalysed by precorrin-4/cobalt-precorrin-4 C11-methyltransferase: cbiF.
6. Precorrin 5 => Precorrin 6X. Reaction R05219. No gene is listed for this step.
7. Precorrin 6X => Precorrin 6Y. Precorrin 6Y + NADP+ <=> Precorrin 6X + NADPH + H+ (R05150, EC 1.3.1.54). Catalysed by precorrin-6A/cobalt-precorrin-6A reductase: cbiJ.
8. Precorrin 6Y => Precorrin 8X. Reaction R05149. No gene is listed for this step.
9. Precorrin 8X <=> Hydrogenobyrinate (R05177, EC 5.4.99.61). Catalysed by precorrin-8X/cobalt-precorrin-8 methylmutase: cbiC.
10. Hydrogenobyrinate => Hydrogenobyrinate a,c diamide. Hydrogenobyrinate + 2 L-Glutamine + 2 ATP + 2 H2O <=> Hydrogenobyrinate a,c diamide + 2 Orthophosphate + 2 L-Glutamate + 2 ADP (R05224, EC 6.3.5.9). Catalysed by cobyrinic acid a,c-diamide synthase: cbiA.
11. Hydrogenobyrinate a,c diamide => Cob(II)yrinate a,c diamide. Reaction R05227. No gene is listed for this step.

Further reactions
  Cob(I)yrinate a,c diamide => Adenosyl cobyrinate a,c diamide. Cob(I)yrinate a,c diamide + ATP <=> Adenosyl cobyrinate a,c diamide + Triphosphate (R05220, EC 2.5.1.17). Catalysed by cob(I)alamin adenosyltransferase: LMHCC_1442.
  Uroporphyrinogen I => Coproporphyrinogen I. Uroporphyrinogen I <=> Coproporphyrinogen I + 4 CO2 (R04972, EC 4.1.1.37). Catalysed by uroporphyrinogen decarboxylase: hemE.
  Heme => Heme O. Heme + H2O + trans,trans-Farnesyl diphosphate <=> Heme O + Diphosphate (R07411, EC 2.5.1.141). Catalysed by heme o synthase: cyoE (LMHCC_0503).
  Heme O => Heme A. Heme O + H2O + 2 Acceptor <=> Heme A + 2 Reduced acceptor (R07412, EC 1.17.99.9). Catalysed by heme a synthase: LMHCC_0502.
  Heme => 5-Oxo-delta-bilirubin + Fe2+. Heme + 5 Reduced acceptor + 4 Oxygen <=> 5-Oxo-delta-bilirubin + Fe2+ + Formaldehyde + 5 Acceptor + 4 H2O (R10468, EC 1.14.99.48). Catalysed by heme oxygenase (staphylobilin-producing): LMHCC_2158.
  Cob(I)alamin => Cobamide coenzyme. ATP + Cob(I)alamin <=> Triphosphate + Cobamide coenzyme (R01492, EC 2.5.1.154, 2.5.1.17). Catalysed by cob(I)alamin adenosyltransferase: LMHCC_1442; ethanolamine utilization cobalamin adenosyltransferase: LMHCC_1469.
  L-Threonine => L-Threonine O-3-phosphate. L-Threonine + ATP <=> L-Threonine O-3-phosphate + ADP (R06531, EC 2.7.1.177). Catalysed by L-threonine kinase: LMHCC_1480.
  L-Threonine O-3-phosphate => D-1-Aminopropan-2-ol O-phosphate. L-Threonine O-3-phosphate <=> D-1-Aminopropan-2-ol O-phosphate + CO2 (R06530, EC 4.1.1.81). Catalysed by threonine-phosphate decarboxylase: cobD (LMHCC_1481).
  Cobinamide => Adenosyl cobinamide. ATP + Cobinamide <=> Triphosphate + Adenosyl cobinamide (R07268, EC 2.5.1.17). Catalysed by cob(I)alamin adenosyltransferase: LMHCC_1442.

Modules complete in this genome
  Heme biosynthesis, bacteria, glutamyl-tRNA => coproporphyrin III => heme (M00926)
  Cobalamin biosynthesis, anaerobic, uroporphyrinogen III => sirohydrochlorin => cobyrinate a,c-diamide (M00924)
